Glycine, serine and threonine metabolism in an organism or community that the file does not name
Subsystem of 2014_08_21_two_models (marichards/methanococcus), a genome-scale metabolic model of an organism or community that the file does not name. It holds 18 reactions and 14 genes.
The model file names no subsystems; reactions are grouped by the subsystem or pathway that their identifiers have in BiGG, VMH, KEGG or MetaCyc, so a group may be only a fragment of its pathway.

- NADP + L-Homoserine ⇌ H + NADPH + L-Aspartate4-semialdehyde in the cytosol. L-Homoserine:NADP+ oxidoreductase (EC 1.1.1.3), encoded by mmp1702.
- NAD + L-Homoserine ⇌ H + NADH + L-Aspartate4-semialdehyde in the cytosol. L-Homoserine:NAD+ oxidoreductase (EC 1.1.1.3), encoded by mmp1702.
- NAD + 3-Phosphoglycerate ⇌ H + NADH + 3-Phosphonooxypyruvate in the cytosol. 3-Phospho-D-glycerate:NAD+ 2-oxidoreductase (EC 1.1.1.95), encoded by mmp1588 or mmp0870.
- 3-Phosphonooxypyruvate + L-Glutamate → 2-Oxoglutarate + phosphoserine in the cytosol. 3-Phosphoserine:2-oxoglutarate aminotransferase (EC 2.6.1.52), encoded by mmp0391.
- H2O + phosphoserine → H + Phosphate + L-Serine in the cytosol. L-O-Phosphoserine phosphohydrolase (EC 3.1.3.3), encoded by mmp0542 or mmp0541.
- L-Serine + Indoleglycerol_phosphate → H2O + Glyceraldehyde3-phosphate + L-Tryptophan in the cytosol. L-Serine hydro-lyase (adding indoleglycerol-phosphate) (EC 4.2.1.20), encoded by mmp1002 and mmp1003.
- L-Serine + Tetrahydrofolate → H2O + Glycine + 5-10-Methylenetetrahydrofolate in the cytosol. 5,10-Methylenetetrahydrofolate:glycine hydroxymethyltransferase (EC 2.1.2.1), no gene assigned.
- H2S + L-Serine → H2O + L-Cysteine in the cytosol. L-Serine hydro-lyase (adding homocysteine) (EC 4.2.1.22), no gene assigned.
- L-Homoserine + ATP ⇌ ADP + O-Phospho-L-homoserine in the cytosol. ATP:L-homoserine O-phosphotransferase (EC 2.7.1.39), encoded by mmp0295.
- H2O + O-Phospho-L-homoserine → H + L-Threonine + Phosphate in the cytosol. O-Phospho-L-homoserine phospho-lyase (adding water) (EC 4.2.3.1, 4.2.99.2), encoded by mmp0135.
- L-Threonine → NH3 + 2-Oxobutyrate in the cytosol. L-threonine ammonia-lyase (EC 4.3.1.19), no gene assigned.
- L-Threonine + NAD → H + NADH + L-2-Amino-acetoacetate in the cytosol. L-Threonine:NAD+ oxidoreductase (EC 1.1.1.103), no gene assigned.
- CoA + L-2-Amino-acetoacetate → Acetyl-CoA + Glycine in the cytosol. Succinyl-CoA:glycine C-succinyl-transferase(decarboxylating) (EC 2.3.1.29), encoded by mmp1574.
- L-Threonine → Glycine + Acetaldehyde in the cytosol. L-Threonine acetaldehyde-lyase (EC 4.1.2.5), no gene assigned.
- H + ATP + L-Aspartate ⇌ ADP + 4-Phospho-L-aspartate in the cytosol. ATP:L-aspartate 4-phosphotransferase (EC 2.7.2.4), encoded by mmp1017.
- NADPH + 4-Phospho-L-aspartate → NADP + Phosphate + L-Aspartate4-semialdehyde in the cytosol. L-Aspartate-4-semialdehyde:NADP+ oxidoreductase (phosphorylating) (EC 1.2.1.11), encoded by mmp1391.
- NAD + Dihydrolipolprotein ⇌ H + NADH + Lipoylprotein in the cytosol. dihydrolipoylprotein:NAD+ oxidoreductase (EC 1.8.1.4), encoded by mmp1332.
- NAD + 1-Aminopropan-2-ol → H + NADH + Aminoacetone in the cytosol. (R)-1-Aminopropan-2-ol:NAD+ oxidoreductase (EC 1.1.1.75), no gene assigned.